One subsystem of AGORA2 Bacillus cereus R309803, a genome-scale metabolic model of Bacillus cereus R309803, version 2.01: 16 reactions and 26 genes.

reaction | equation | compartment | EC | gene rule | PMID
1-pyrroline-5-carboxylate dehydrogenase | 1-Pyrroline-5-carboxylate + 2 H2O + NAD+ => L-glutamate + H+ + NADH | cytosol | 1.5.1.12 | BCERE0009_RS01405 | -
ATP:L-glutamate 1-phosphotransferase | ATP + L-glutamate + H+ <=> ADP + L-Glutamyl 1-phosphate | cytosol | - | WP_001036352.1 or BCERE0009_RS24230 | -
Glutamine Synthetase | ATP + L-glutamate + Ammonium => ADP + L-glutamine + H+ + phosphate | cytosol | 6.3.1.2 | 526968.3.3820_18.peg | -
L-Glutamine:D-glutamyl-peptide 5-glutamyltransferase | D-Glutamyl-peptide + L-glutamine <=> 5-L-Glutamyl-D-glutamyl-peptide + Ammonium | cytosol | - | BCERE0009_RS18325 or WP_000635335.1 | -
glutaminase | L-glutamine + H2O => L-glutamate + Ammonium | cytosol | 1.4.1.13, 1.4.7.1, 3.5.1.2, 3.5.1.38, 4.3.3.6, 6.3.4.2, 6.3.5.2, 6.3.5.4, 6.3.5.5 | 526968.3.224.peg | -
Glutamate Decarboxylase | L-glutamate + H+ => 4-Aminobutanoate + CO2 | cytosol | 4.1.1.15 | WP_001075288.1 or WP_000084893.1 or BCERE0009_RS18320 | -
4-aminobutyrate transaminase | 4-Aminobutanoate + 2-Oxoglutarate => L-glutamate + Succinic semialdehyde | cytosol | 2.6.1.19 | BCERE0009_RS04155 or BCERE0009_RS01475 | -
glutamate dehydrogenase (NAD) | L-glutamate + H2O + NAD+ => 2-Oxoglutarate + H+ + NADH + Ammonium | cytosol | 1.4.1.4 | 526968.3.1620_6.peg | -
D-alanine transaminase | 2-Oxoglutarate + D-alanine <=> D-Glutamate + Pyruvate | cytosol | 2.6.1.21 | (BCERE0009_RS24705 or BCERE0009_RS09775) or (WP_001149039.1 or WP_000312971.1) | -
D-Glutamate hydro-lyase (cyclizing) | D-Glutamate <=> 5-Oxo-D-proline + H2O | cytosol | - | BCERE0009_RS21355 or WP_000621697.1 | -
D-Glutamate(D-aspartate):oxygen oxidoreductase (deaminating) | D-Glutamate + H2O + O2 => 2-Oxoglutarate + Hydrogen peroxide + Ammonium | cytosol | - | WP_001215232.1 | -
glutamate dehydrogenase (NADP) | L-glutamate + H2O + NADP+ <=> 2-Oxoglutarate + H+ + NADPH + Ammonium | cytosol | 1.4.1.4 | 526968.3.1620_2.peg | -
L-Glutamate:NADP+ oxidoreductase (transaminating) | 2 L-glutamate + NADP+ <=> 2-Oxoglutarate + L-glutamine + H+ + NADPH | cytosol | 1.4.1.13 | unknown gene and (BCERE0009_RS05670 or BCERE0009_RS02230) | -
glutamate synthase (NADH2) | 2-Oxoglutarate + L-glutamine + H+ + NADH => 2 L-glutamate + NAD+ | cytosol | 1.4.1.13 | 526968.3.255_1.peg | -
glutamate racemase | D-Glutamate <=> L-glutamate | cytosol | 5.1.1.3 | 526968.3.4665.peg or 526968.3.663.peg | -
1-pyrroline-5-carboxylate dehydrogenase | L-Glutamate 5-semialdehyde + H2O + NAD+ => L-glutamate + 2 H+ + NADH | cytosol | 1.5.1.12 | BCERE0009_RS01405 | -

Genes: BCERE0009_RS04155, BCERE0009_RS01475, BCERE0009_RS24705, BCERE0009_RS09775, WP_001149039.1, WP_000312971.1, WP_001036352.1, BCERE0009_RS24230, 526968.3.3820_18.peg, WP_001075288.1, WP_000084893.1, BCERE0009_RS18320, 526968.3.1620_6.peg, 526968.3.1620_2.peg, BCERE0009_RS18325, WP_000635335.1, BCERE0009_RS21355, WP_000621697.1, 526968.3.224.peg, WP_001215232.1, BCERE0009_RS05670, BCERE0009_RS02230, 526968.3.4665.peg, 526968.3.663.peg, 526968.3.255_1.peg, BCERE0009_RS01405

Subsystem: Glutamate metabolism